Cardiolipin Biosynthesis CL(18:2(9Z,12Z)/20:3(11Z,14Z,17Z)/20:2(11Z,14Z)/18:4(6Z,9Z,12Z,15Z)) (PW249890)

Organism: Homo sapiens
Category: Metabolic

Summary:
Cardiolipin (CL) is an important component of the inner mitochondrial membrane where it constitutes about 20% of the total lipid composition. It is essential for the optimal function of numerous enzymes that are involved in mitochondrial energy metabolism (Wikipedia). Cardiolipin biosynthesis occurs mainly in the mitochondria, but there also exists an alternative synthesis route for CDP-diacylglycerol that takes place in the endoplasmic reticulum. This second route may supplement this pathway. All membrane-localized enzymes are coloured dark green in the image. First, dihydroxyacetone phosphate (or glycerone phosphate) from glycolysis is used by the cytosolic enzyme glycerol-3-phosphate dehydrogenase [NAD(+)] to synthesize sn-glycerol 3-phosphate. Second, the mitochondrial outer membrane enzyme glycerol-3-phosphate acyltransferase esterifies an acyl-group to the sn-1 position of sn-glycerol 3-phosphate to form 1-acyl-sn-glycerol 3-phosphate (lysophosphatidic acid or LPA). Third, the enzyme 1-acyl-sn-glycerol-3-phosphate acyltransferase converts LPA into phosphatidic acid (PA or 1,2-diacyl-sn-glycerol 3-phosphate) by esterifying an acyl-group to the sn-2 position of the glycerol backbone. PA is then transferred to the inner mitochondrial membrane to continue cardiolipin synthesis. Fourth, magnesium-dependent phosphatidate cytidylyltransferase catalyzes the conversion of PA into CDP-diacylglycerol. Fifth, CDP-diacylglycerol--glycerol-3-phosphate 3-phosphatidyltransferase synthesizes phosphatidylglycerophosphate (PGP). Sixth, phosphatidylglycerophosphatase and protein-tyrosine phosphatase dephosphorylates PGP to form phosphatidylglycerol (PG). Last, cardiolipin synthase catalyzes the synthesis of cardiolipin by transferring a phosphatidyl group from a second CDP-diacylglycerol to PG. It requires a divalent metal cation cofactor.

Reactions among these elements:
1. Dihydroxyacetone phosphate + NADH => Glycerol 3-phosphate + NAD; catalysed by Glycerol-3-phosphate dehydrogenase [NAD(+)], cytoplasmic (GPD1)
2. Linoleoyl-CoA + Glycerol 3-phosphate => Coenzyme A + LysoPA(18:2(9Z,12Z)/0:0); catalysed by Glycerol-3-phosphate acyltransferase (GPAM), glycerol-3-phosphate acyltransferase

Proteins:
Glycerol-3-phosphate dehydrogenase [NAD(+)], cytoplasmic (GPD1, P21695); 1-Acyl-sn-glycerol-3-phosphate acyltransferase epsilon (AGPAT5, Q9NUQ2); Phosphatidate cytidylyltransferase 2 (CDS2, O95674); CDP-diacylglycerol--glycerol-3-phosphate 3-phosphatidyltransferase, mitochondrial (PGS1, Q32NB8); Phosphatidylglycerophosphatase and protein-tyrosine phosphatase 1 (PTPMT1, Q8WUK0); Cardiolipin synthase (CRLS1, Q9UJA2); Glycerol-3-phosphate acyltransferase

Genes in the diagram:
GPAM

Metabolites:
Coenzyme A; Cytidine monophosphate; Cytidine triphosphate; Dihydroxyacetone phosphate; Eicosatrienoyl-CoA; Glycerol 3-phosphate; Hydrogen Ion; Linoleoyl-CoA; LysoPA(18:2(9Z,12Z)/0:0); NAD; NADH; PG(16:0/16:0); Phosphate; Pyrophosphate; Water

References:
PMID 16678169, PMID 21173190, PMID 22409430, PMID 18238778, PMID 16460752